One subsystem of MegaModel for ASV00175 from 6 GCFs (ModelSEED/ProjectNotebooks), a genome-scale metabolic model of an organism or community that the file does not name: 59 reactions and 50 genes.
The model file names no subsystems; reactions are grouped by the subsystem or pathway that their identifiers have in BiGG, VMH, KEGG or MetaCyc, so a group may be only a fragment of its pathway.

1. N-Acetyl-D-glucosamine transport via PEP:Pyr PTS, EC 2.7.1.69
   N-acetyl-D-glucosamine [extracellular space] + Phosphoenolpyruvate [cytosol] -> N-acetyl-D-glucosamine 6-phosphate(2-) [cytosol] + Pyruvate [cytosol]
   Genes: unknown genes and Kytococcus_sedentarius_262_KSED__.RAST.CDS.325

2. Adenosylcobalamin transport via ABC system
   Adenosylcobalamin [extracellular space] + ATP [cytosol] + H2O [cytosol] -> Adenosylcobalamin [cytosol] + ADP [cytosol] + H+ [cytosol] + phosphate [cytosol]
   Genes: Kytococcus_sedentarius_262_KSED__.RAST.CDS.767 and unknown genes

3. arbutin transport via PEP:Pyr PTS
   Arbutin [extracellular space] + Phosphoenolpyruvate [cytosol] -> Arbutin 6-phosphate [cytosol] + Pyruvate [cytosol]
   Genes: Kytococcus_sedentarius_262_KSED__.RAST.CDS.325 and unknown gene and Kytococcus_sedentarius_262_KSED__.RAST.CDS.1330 and Kytococcus_sedentarius_262_KSED__.RAST.CDS.1330 and Kytococcus_sedentarius_262_KSED__.RAST.CDS.1330

4. L-asparagine reversible transport via proton symport
   L-asparagine [extracellular space] + H+ [extracellular space] <-> L-asparagine [cytosol] + H+ [cytosol]

5. Cob(II)alamin transport via ABC system
   Cob(II)alamin [extracellular space] + ATP [cytosol] + H2O [cytosol] -> Cob(II)alamin [cytosol] + ADP [cytosol] + H+ [cytosol] + phosphate [cytosol]
   Genes: unknown gene and Kytococcus_sedentarius_262_KSED__.RAST.CDS.767 and unknown gene

6. cadmium transport out via ABC system, EC 3.6.3.3, 3.6.3.46
   Cadmium [cytosol] + ATP [cytosol] + H2O [cytosol] -> Cadmium [extracellular space] + ADP [cytosol] + H+ [cytosol] + phosphate [cytosol]
   Genes: Kytococcus_sedentarius_262_KSED__.RAST.CDS.189 or Kytococcus_sedentarius_262_KSED__.RAST.CDS.90

7. cobalt transport in/out via permease (no H+)
   Co2+ [cytosol] <-> Co2+ [extracellular space]

8. cytosine transport in via proton symport
   cytosine [extracellular space] + H+ [extracellular space] -> cytosine [cytosol] + H+ [cytosol]
   Genes: Kytococcus_sedentarius_262_KSED__.RAST.CDS.1282

9. D-Alanine Transport via Proton Symport
   D-alanine [extracellular space] + H+ [extracellular space] <-> D-alanine [cytosol] + H+ [cytosol]
   Genes: Kytococcus_sedentarius_262_KSED__.RAST.CDS.1777 or (unknown gene and Kytococcus_sedentarius_262_KSED__.RAST.CDS.1777)

10. iron (II) transport via ABC system
   ATP [cytosol] + Fe2+ [extracellular space] + H2O [cytosol] -> ADP [cytosol] + Fe2+ [cytosol] + H+ [cytosol] + phosphate [cytosol]

11. iron (III) transport via ABC system, EC 3.6.3.30
   ATP [cytosol] + Fe3+ [extracellular space] + H2O [cytosol] -> Fe3+ [cytosol] + ADP [cytosol] + H+ [cytosol] + phosphate [cytosol]

12. iron (III) dicitrate transport via ABC system
   ATP [cytosol] + 2 Citrate [extracellular space] + Fe3+ [extracellular space] + H2O [cytosol] -> 2 Citrate [cytosol] + ADP [cytosol] + Fe3+ [cytosol] + H+ [cytosol] + phosphate [cytosol]
   Genes: Kytococcus_sedentarius_262_KSED__.RAST.CDS.391 or Kytococcus_sedentarius_262_KSED__.RAST.CDS.393

13. Folate Transport via Proton Symport
   Folate [extracellular space] + H+ [extracellular space] <-> Folate [cytosol] + H+ [cytosol]

14. D-fructose transport via PEP:Pyr PTS
   D-Fructose [extracellular space] + Phosphoenolpyruvate [cytosol] -> D-Fructose 1-phosphate [cytosol] + Pyruvate [cytosol]
   Genes: unknown genes and Kytococcus_sedentarius_262_KSED__.RAST.CDS.325 and unknown genes

15. Galactitol transport via PEP:Pyr PTS
   galactitol [extracellular space] + Phosphoenolpyruvate [cytosol] -> Galactitol 1-phosphate [cytosol] + Pyruvate [cytosol]
   Genes: unknown genes and Kytococcus_sedentarius_262_KSED__.RAST.CDS.325 and unknown genes

16. D-glucosamine transport via PEP:Pyr PTS
   D-Glucosamine [extracellular space] + Phosphoenolpyruvate [cytosol] -> D-Glucosamine 6-phosphate [cytosol] + Pyruvate [cytosol]
   Genes: unknown gene and Kytococcus_sedentarius_262_KSED__.RAST.CDS.325

17. D-glucose transport via PEP:Pyr PTS
   D-glucose [extracellular space] + Phosphoenolpyruvate [cytosol] -> D-Glucose 6-phosphate [cytosol] + Pyruvate [cytosol]
   Genes: unknown genes and Kytococcus_sedentarius_262_KSED__.RAST.CDS.325

18. L-glutamine transport via ABC system, EC 3.6.3.21
   ATP [cytosol] + L-glutamine [extracellular space] + H2O [cytosol] -> ADP [cytosol] + L-glutamine [cytosol] + H+ [cytosol] + phosphate [cytosol]
   Genes: unknown gene and Kytococcus_sedentarius_262_KSED__.RAST.CDS.2023 and unknown gene

19. L-glutamate transport via proton symport, reversible
   L-glutamate [extracellular space] + H+ [extracellular space] <-> L-glutamate [cytosol] + H+ [cytosol]
   Genes: Kytococcus_sedentarius_262_KSED__.RAST.CDS.1437

20. Glycine betaine transport via ABC system
   ATP [cytosol] + glycine betaine [extracellular space] + H2O [cytosol] -> glycine betaine [cytosol] + ADP [cytosol] + H+ [cytosol] + phosphate [cytosol]
   Genes: Kytococcus_sedentarius_262_KSED__.RAST.CDS.2076 or Kytococcus_sedentarius_262_KSED__.RAST.CDS.2073 or Kytococcus_sedentarius_262_KSED__.RAST.CDS.2074

21. sn-Glycerol 3-phosphate transport via ABC system, EC 3.6.3.20
   ATP [cytosol] + Glycerol 3-phosphate [extracellular space] + H2O [cytosol] -> ADP [cytosol] + Glycerol 3-phosphate [cytosol] + H+ [cytosol] + phosphate [cytosol]
   Genes: Kytococcus_sedentarius_262_KSED__.RAST.CDS.819

22. Gly-Cys ABC transporter
   ATP [cytosol] + Gly-Cys [extracellular space] + H2O [cytosol] -> ADP [cytosol] + Gly-Cys [cytosol] + H+ [cytosol] + phosphate [cytosol]
   Genes: Kytococcus_sedentarius_262_KSED__.RAST.CDS.685 or Kytococcus_sedentarius_262_KSED__.RAST.CDS.1290 or Kytococcus_sedentarius_262_KSED__.RAST.CDS.126 or Kytococcus_sedentarius_262_KSED__.RAST.CDS.127 or Kytococcus_sedentarius_262_KSED__.RAST.CDS.2071 or Kytococcus_sedentarius_262_KSED__.RAST.CDS.1294 or Kytococcus_sedentarius_262_KSED__.RAST.CDS.124 or Kytococcus_sedentarius_262_KSED__.RAST.CDS.1849

23. Glycyl-L-tyrosine transport via ABC system
   ATP [cytosol] + Glycyl-L-tyrosine [extracellular space] + H2O [cytosol] -> ADP [cytosol] + Glycyl-L-tyrosine [cytosol] + H+ [cytosol] + phosphate [cytosol]
   Genes: Kytococcus_sedentarius_262_KSED__.RAST.CDS.1290 or Kytococcus_sedentarius_262_KSED__.RAST.CDS.685 or Kytococcus_sedentarius_262_KSED__.RAST.CDS.126 or Kytococcus_sedentarius_262_KSED__.RAST.CDS.127 or Kytococcus_sedentarius_262_KSED__.RAST.CDS.2071 or Kytococcus_sedentarius_262_KSED__.RAST.CDS.1294 or Kytococcus_sedentarius_262_KSED__.RAST.CDS.124 or Kytococcus_sedentarius_262_KSED__.RAST.CDS.1849

24. Heme transport via ABC system, EC 3.6.3.41
   ATP [cytosol] + H2O [cytosol] + Protoheme [extracellular space] -> ADP [cytosol] + H+ [cytosol] + Protoheme [cytosol] + phosphate [cytosol]

25. L-histidine reversible transport via proton symport
   H+ [extracellular space] + L-histidine [extracellular space] <-> H+ [cytosol] + L-histidine [cytosol]

26. L-isoleucine reversible transport via proton symport
   H+ [extracellular space] + L-isoleucine [extracellular space] <-> H+ [cytosol] + L-isoleucine [cytosol]
   Genes: Kytococcus_sedentarius_262_KSED__.RAST.CDS.530

27. L-leucine reversible transport via proton symport
   H+ [extracellular space] + L-leucine [extracellular space] <-> H+ [cytosol] + L-leucine [cytosol]
   Genes: Kytococcus_sedentarius_262_KSED__.RAST.CDS.530

28. maltohexaose transport via ABC system
   ATP [cytosol] + H2O [cytosol] + Maltohexaose [extracellular space] -> ADP [cytosol] + H+ [cytosol] + Maltohexaose [cytosol] + phosphate [cytosol]
   Genes: Kytococcus_sedentarius_262_KSED__.RAST.CDS.1557 or Kytococcus_sedentarius_262_KSED__.RAST.CDS.1556 or Kytococcus_sedentarius_262_KSED__.RAST.CDS.1558

29. Maltotriose transport via ABC system, EC 3.6.3
   ATP [cytosol] + H2O [cytosol] + maltotriose [extracellular space] -> ADP [cytosol] + H+ [cytosol] + maltotriose [cytosol] + phosphate [cytosol]
   Genes: Kytococcus_sedentarius_262_KSED__.RAST.CDS.1556 and Kytococcus_sedentarius_262_KSED__.RAST.CDS.1558 and unknown gene and Kytococcus_sedentarius_262_KSED__.RAST.CDS.1557

30. maltose transport via ABC system, EC 3.6.3.19
   ATP [cytosol] + H2O [cytosol] + Maltose [extracellular space] -> ADP [cytosol] + H+ [cytosol] + Maltose [cytosol] + phosphate [cytosol]
   Genes: Kytococcus_sedentarius_262_KSED__.RAST.CDS.1556 and Kytococcus_sedentarius_262_KSED__.RAST.CDS.1558 and Kytococcus_sedentarius_262_KSED__.RAST.CDS.1557

31. maltose transport via PEP:Pyr PTS
   Maltose [extracellular space] + Phosphoenolpyruvate [cytosol] -> Maltose 6-phosphate [cytosol] + Pyruvate [cytosol]
   Genes: unknown genes and Kytococcus_sedentarius_262_KSED__.RAST.CDS.325 and unknown gene

32. D-mannose transport via PEP:Pyr PTS
   D-Mannose [extracellular space] + Phosphoenolpyruvate [cytosol] -> D-Mannose 6-phosphate [cytosol] + Pyruvate [cytosol]
   Genes: unknown genes and Kytococcus_sedentarius_262_KSED__.RAST.CDS.325

33. D-methionine transport via ABC system
   ATP [cytosol] + H2O [cytosol] + D-Methionine [extracellular space] -> D-Methionine [cytosol] + ADP [cytosol] + H+ [cytosol] + phosphate [cytosol]
   Genes: Kytococcus_sedentarius_262_KSED__.RAST.CDS.1688 and unknown gene and Kytococcus_sedentarius_262_KSED__.RAST.CDS.1689

34. L-methionine S-oxide transport via ABC system
   ATP [cytosol] + H2O [cytosol] + L-Methionine Sulfoxide [extracellular space] -> L-Methionine Sulfoxide [cytosol] + ADP [cytosol] + H+ [cytosol] + phosphate [cytosol]
   Genes: Kytococcus_sedentarius_262_KSED__.RAST.CDS.1689 and Kytococcus_sedentarius_262_KSED__.RAST.CDS.1688 and unknown gene

35. L-methionine R-oxide transport via ABC system
   ATP [cytosol] + H2O [cytosol] + L-methionine-R-sulfoxide [extracellular space] -> L-methionine-R-sulfoxide [cytosol] + ADP [cytosol] + H+ [cytosol] + phosphate [cytosol]
   Genes: Kytococcus_sedentarius_262_KSED__.RAST.CDS.1689 and unknown gene and Kytococcus_sedentarius_262_KSED__.RAST.CDS.1688

36. L-methionine transport via ABC system
   ATP [cytosol] + H2O [cytosol] + L-methionine [extracellular space] -> ADP [cytosol] + H+ [cytosol] + L-methionine [cytosol] + phosphate [cytosol]
   Genes: unknown gene and Kytococcus_sedentarius_262_KSED__.RAST.CDS.1688 and Kytococcus_sedentarius_262_KSED__.RAST.CDS.1689

37. magnesium transport via ABC system, EC 3.6.3.2
   ATP [cytosol] + H2O [cytosol] + magnesium [extracellular space] -> magnesium [cytosol] + ADP [cytosol] + H+ [cytosol] + phosphate [cytosol]

38. mannitol transport via PEP:Pyr PTS
   D-Mannitol [extracellular space] + Phosphoenolpyruvate [cytosol] -> D-Mannitol 1-phosphate [cytosol] + Pyruvate [cytosol]
   Genes: unknown gene and Kytococcus_sedentarius_262_KSED__.RAST.CDS.325 and unknown genes

39. manganese transport via ABC system, EC 3.6.3.35
   ATP [cytosol] + H2O [cytosol] + Mn2+ [extracellular space] -> Mn2+ [cytosol] + ADP [cytosol] + H+ [cytosol] + phosphate [cytosol]
   Genes: Kytococcus_sedentarius_262_KSED__.RAST.CDS.2102 and unknown genes

40. manganese transport in via proton symport
   H+ [extracellular space] + Mn2+ [extracellular space] -> H+ [cytosol] + Mn2+ [cytosol]
   Genes: Kytococcus_sedentarius_262_KSED__.RAST.CDS.163

41. Octadecanoate transport via proton symport
   H+ [extracellular space] + octadecanoate (n-C18:0) [extracellular space] -> H+ [cytosol] + octadecanoate (n-C18:0) [cytosol]

42. L-proline transport via ABC system
   ATP [cytosol] + H2O [cytosol] + L-proline [extracellular space] -> ADP [cytosol] + H+ [cytosol] + phosphate [cytosol] + L-proline [cytosol]
   Genes: Kytococcus_sedentarius_262_KSED__.RAST.CDS.2076 or Kytococcus_sedentarius_262_KSED__.RAST.CDS.2073

43. Putrescine-ABC transport, EC 3.6.3.31
   ATP [cytosol] + H2O [cytosol] + Putrescine [extracellular space] -> Putrescine [cytosol] + ADP [cytosol] + H+ [cytosol] + phosphate [cytosol]
   Genes: unknown genes and Kytococcus_sedentarius_262_KSED__.RAST.CDS.1004 and unknown genes

44. D-ribose transport via ABC system, EC 3.6.3.17
   ATP [cytosol] + H2O [cytosol] + D-ribose [extracellular space] -> ADP [cytosol] + H+ [cytosol] + phosphate [cytosol] + D-ribose [cytosol]
   Genes: unknown genes and (Kytococcus_sedentarius_262_KSED__.RAST.CDS.1804 or Kytococcus_sedentarius_262_KSED__.RAST.CDS.712) and (Kytococcus_sedentarius_262_KSED__.RAST.CDS.1802 or Kytococcus_sedentarius_262_KSED__.RAST.CDS.1461 or Kytococcus_sedentarius_262_KSED__.RAST.CDS.1803 or Kytococcus_sedentarius_262_KSED__.RAST.CDS.713)

45. salicin transport via PEP:Pyr PTS
   Phosphoenolpyruvate [cytosol] + Salicin [extracellular space] -> Pyruvate [cytosol] + Salicin 6-phosphate [cytosol]
   Genes: Kytococcus_sedentarius_262_KSED__.RAST.CDS.325 and Kytococcus_sedentarius_262_KSED__.RAST.CDS.1330 and unknown gene and Kytococcus_sedentarius_262_KSED__.RAST.CDS.1330 and Kytococcus_sedentarius_262_KSED__.RAST.CDS.1330

46. L-serine reversible transport via proton symport
   H+ [extracellular space] + L-serine [extracellular space] <-> H+ [cytosol] + L-serine [cytosol]
   Genes: Kytococcus_sedentarius_262_KSED__.RAST.CDS.1777

47. sulfate transport in via proton symport
   H+ [extracellular space] + sulfate [extracellular space] <-> sulfate [cytosol] + H+ [cytosol]

48. spermidine transport via ABC system, EC 3.6.3.31
   ATP [cytosol] + H2O [cytosol] + Spermidine [extracellular space] -> Spermidine [cytosol] + ADP [cytosol] + H+ [cytosol] + phosphate [cytosol]
   Genes: unknown genes and Kytococcus_sedentarius_262_KSED__.RAST.CDS.1004 and unknown genes

49. sucrose transport via PEP:Pyr PTS, EC 2.7.1.69
   Phosphoenolpyruvate [cytosol] + Sucrose [extracellular space] -> Sucrose 6-phosphate [cytosol] + Pyruvate [cytosol]
   Genes: unknown gene and Kytococcus_sedentarius_262_KSED__.RAST.CDS.325 and Kytococcus_sedentarius_262_KSED__.RAST.CDS.328 and Kytococcus_sedentarius_262_KSED__.RAST.CDS.328

50. thiamine transport via ABC system
   ATP [cytosol] + H2O [cytosol] + Thiamin [extracellular space] -> Thiamin [cytosol] + ADP [cytosol] + H+ [cytosol] + phosphate [cytosol]
   Genes: (Kytococcus_sedentarius_262_KSED__.RAST.CDS.1959 and unknown genes and Kytococcus_sedentarius_262_KSED__.RAST.CDS.1775 and unknown gene)

51. trehalose transport via PEP:Pyr PTS, EC 2.7.1.69
   Phosphoenolpyruvate [cytosol] + Trehalose [extracellular space] -> alpha,alpha-Trehalose 6-phosphate [cytosol] + Pyruvate [cytosol]
   Genes: unknown genes and Kytococcus_sedentarius_262_KSED__.RAST.CDS.325

52. L-tyrosine reversible transport via proton symport
   H+ [extracellular space] + L-tyrosine [extracellular space] <-> H+ [cytosol] + L-tyrosine [cytosol]

53. uracil transport in via proton symport
   H+ [extracellular space] + uracil [extracellular space] -> H+ [cytosol] + uracil [cytosol]
   Genes: Kytococcus_sedentarius_262_KSED__.RAST.CDS.1282

54. L-valine reversible transport via proton symport
   H+ [extracellular space] + L-valine [extracellular space] <-> H+ [cytosol] + L-valine [cytosol]
   Genes: Kytococcus_sedentarius_262_KSED__.RAST.CDS.530

55. xanthine transport in via proton symport
   H+ [extracellular space] + Xanthine [extracellular space] -> H+ [cytosol] + Xanthine [cytosol]
   Genes: Kytococcus_sedentarius_262_KSED__.RAST.CDS.1207 or Kytococcus_sedentarius_262_KSED__.RAST.CDS.130

56. Copper transport via ABC system, EC 3.6.3.4
   Cu2+ [extracellular space] + ATP [cytosol] + H2O [cytosol] -> Cu2+ [cytosol] + ADP [cytosol] + H+ [cytosol] + phosphate [cytosol]
   Genes: Kytococcus_sedentarius_262_KSED__.RAST.CDS.90 or Kytococcus_sedentarius_262_KSED__.RAST.CDS.189

57. Copper export via ATPase, EC 3.6.3, 3.6.3.4
   ATP [cytosol] + Cu2+ [cytosol] + H2O [cytosol] -> ADP [cytosol] + Cu2+ [extracellular space] + H+ [cytosol] + phosphate [cytosol]
   Genes: Kytococcus_sedentarius_262_KSED__.RAST.CDS.90 or Kytococcus_sedentarius_262_KSED__.RAST.CDS.189

58. Zinc transport out via antiport
   Zinc [cytosol] + H+ [extracellular space] + potassium [extracellular space] <-> H+ [cytosol] + potassium [cytosol] + Zinc [extracellular space]
   Genes: Kytococcus_sedentarius_262_KSED__.RAST.CDS.1419

59. zinc transport via ABC system, EC 3.6.3.5
   ATP [cytosol] + H2O [cytosol] + Zinc [extracellular space] -> ADP [cytosol] + H+ [cytosol] + phosphate [cytosol] + Zinc [cytosol]
   Genes: Kytococcus_sedentarius_262_KSED__.RAST.CDS.1562 and (Kytococcus_sedentarius_262_KSED__.RAST.CDS.1561 or Kytococcus_sedentarius_262_KSED__.RAST.CDS.2101) and (Kytococcus_sedentarius_262_KSED__.RAST.CDS.2099 or Kytococcus_sedentarius_262_KSED__.RAST.CDS.337 or Kytococcus_sedentarius_262_KSED__.RAST.CDS.1560)

Genes: Kytococcus_sedentarius_262_KSED__.RAST.CDS.325, Kytococcus_sedentarius_262_KSED__.RAST.CDS.767, Kytococcus_sedentarius_262_KSED__.RAST.CDS.1330, Kytococcus_sedentarius_262_KSED__.RAST.CDS.189, Kytococcus_sedentarius_262_KSED__.RAST.CDS.90, Kytococcus_sedentarius_262_KSED__.RAST.CDS.1282, Kytococcus_sedentarius_262_KSED__.RAST.CDS.1777, Kytococcus_sedentarius_262_KSED__.RAST.CDS.391, Kytococcus_sedentarius_262_KSED__.RAST.CDS.393, Kytococcus_sedentarius_262_KSED__.RAST.CDS.2023, Kytococcus_sedentarius_262_KSED__.RAST.CDS.1437, Kytococcus_sedentarius_262_KSED__.RAST.CDS.2076, Kytococcus_sedentarius_262_KSED__.RAST.CDS.2073, Kytococcus_sedentarius_262_KSED__.RAST.CDS.2074, Kytococcus_sedentarius_262_KSED__.RAST.CDS.819, Kytococcus_sedentarius_262_KSED__.RAST.CDS.685, Kytococcus_sedentarius_262_KSED__.RAST.CDS.1290, Kytococcus_sedentarius_262_KSED__.RAST.CDS.126, Kytococcus_sedentarius_262_KSED__.RAST.CDS.127, Kytococcus_sedentarius_262_KSED__.RAST.CDS.2071, Kytococcus_sedentarius_262_KSED__.RAST.CDS.1294, Kytococcus_sedentarius_262_KSED__.RAST.CDS.124, Kytococcus_sedentarius_262_KSED__.RAST.CDS.1849, Kytococcus_sedentarius_262_KSED__.RAST.CDS.530, Kytococcus_sedentarius_262_KSED__.RAST.CDS.1557, Kytococcus_sedentarius_262_KSED__.RAST.CDS.1556, Kytococcus_sedentarius_262_KSED__.RAST.CDS.1558, Kytococcus_sedentarius_262_KSED__.RAST.CDS.1688, Kytococcus_sedentarius_262_KSED__.RAST.CDS.1689, Kytococcus_sedentarius_262_KSED__.RAST.CDS.2102, Kytococcus_sedentarius_262_KSED__.RAST.CDS.163, Kytococcus_sedentarius_262_KSED__.RAST.CDS.1004, Kytococcus_sedentarius_262_KSED__.RAST.CDS.1804, Kytococcus_sedentarius_262_KSED__.RAST.CDS.712, Kytococcus_sedentarius_262_KSED__.RAST.CDS.1802, Kytococcus_sedentarius_262_KSED__.RAST.CDS.1461, Kytococcus_sedentarius_262_KSED__.RAST.CDS.1803, Kytococcus_sedentarius_262_KSED__.RAST.CDS.713, Kytococcus_sedentarius_262_KSED__.RAST.CDS.328, Kytococcus_sedentarius_262_KSED__.RAST.CDS.1959, Kytococcus_sedentarius_262_KSED__.RAST.CDS.1775, Kytococcus_sedentarius_262_KSED__.RAST.CDS.1207, Kytococcus_sedentarius_262_KSED__.RAST.CDS.130, Kytococcus_sedentarius_262_KSED__.RAST.CDS.1419, Kytococcus_sedentarius_262_KSED__.RAST.CDS.1562, Kytococcus_sedentarius_262_KSED__.RAST.CDS.1561, Kytococcus_sedentarius_262_KSED__.RAST.CDS.2101, Kytococcus_sedentarius_262_KSED__.RAST.CDS.2099, Kytococcus_sedentarius_262_KSED__.RAST.CDS.337, Kytococcus_sedentarius_262_KSED__.RAST.CDS.1560

Subsystem: Transport